One subsystem of Model Exported from COBRA Toolbox (hongzhonglu/yeast_GEM_multi_omics_analysis), a genome-scale metabolic model of Saccharomyces cerevisiae S288C: 12 reactions and 55 genes.

reaction | equation | compartment | EC | gene rule | PMID
ATP synthase | ADP + 3 H+ + phosphate => ATP + 2 H+ + H2O | cytoplasm | - | ATP8 and ATP6 and OLI1 and ATP1 and ATP3 and ATP16 and ATP5 and ATP17 and ATP2 and ATP7 and ATP14 and ATP18 and ATP4 and ATP15 and TIM11 and ATP20 and ATP19 | -
inorganic diphosphatase | diphosphate + H2O => H+ + 2 phosphate | cytoplasm | - | IPP1 | -
inorganic diphosphatase | diphosphate + H2O => H+ + 2 phosphate | cytoplasm | - | PPA2 | -
NADH dehydrogenase, cytosolic/mitochondrial | H+ + NADH + ubiquinone-6 => NAD + ubiquinol-6 | cytoplasm | - | NDE2 or NDE1 | -
NADH:ubiquinone oxidoreductase | H+ + NADH + ubiquinone-6 => NAD + ubiquinol-6 | cytoplasm | - | NDI1 | -
polyphosphate polymerase, c | 2 ATP + H2O => 2 ADP + H+ + polyphosphate | cytoplasm | - | VTC4 | -
polyphosphate phosphohydrolase, v | H2O + polyphosphate <=> H+ + 2 phosphate | cytoplasm | - | PPX1 or PPN1 | -
polyphosphate phosphohydrolase, m | H2O + polyphosphate <=> H+ + 2 phosphate | cytoplasm | - | PPX1 or PPN1 | -
polyphosphate phosphohydrolase, n | H2O + polyphosphate <=> H+ + 2 phosphate | cytoplasm | - | PPX1 or PPN1 | -
ferrocytochrome-c:oxygen oxidoreductase | ferrocytochrome c + 1.266 H+ + 0.25 oxygen => ferricytochrome c + 0.633 H+ + 0.5 H2O | cytoplasm | - | (COX1 and COX2 and COX3 and COX9 and CYC7 and COX4 and COX13 and COX6 and COX5B and COX12 and COX8 and COX7) or (COX1 and COX2 and COX3 and COX9 and CYC7 and COX4 and COX13 and COX6 and COX12 and COX8 and COX7 and COX5A) or (COX1 and COX2 and COX3 and COX9 and COX4 and COX13 and COX6 and COX5B and CYC1 and COX12 and COX8 and COX7) or (COX1 and COX2 and COX3 and COX9 and COX4 and COX13 and COX6 and CYC1 and COX12 and COX8 and COX7 and COX5A) or (COX1 and COX2 and COX3 and COX9 and COX23 and COX20 and COX18 and COX16 and COX11 and COX19) | -
ubiquinol:ferricytochrome c reductase | 2 ferricytochrome c + 1.266 H+ + ubiquinol-6 => 2 ferrocytochrome c + 2.532 H+ + ubiquinone-6 | cytoplasm | - | (COB and COR1 and QCR7 and RIP1 and CYC7 and QCR6 and QCR9 and QCR10 and QCR8 and CYT1 and QCR2) or (COB and COR1 and QCR7 and RIP1 and QCR6 and QCR9 and QCR10 and QCR8 and CYC1 and CYT1 and QCR2) | -
thiosulfate:ferricytochrome-c oxidoreductase | 2 ferricytochrome c + 2 thiosulfate <=> 2 ferrocytochrome c + tetrathionate | cytoplasm | - | - | -

Subsystem: Oxidative phosphorylation